One subsystem of SRR9275011.asm1 (Gibbons-Lab/2021_microbiome_course_data), a genome-scale metabolic model of an organism or community that the file does not name: 3 reactions and 1 gene.
The model file names no subsystems; reactions are grouped by the subsystem or pathway that their identifiers have in BiGG, VMH, KEGG or MetaCyc, so a group may be only a fragment of its pathway.

reaction | equation | compartment | EC | gene rule | PMID
Adenylate kinase (d form) | DAMP + DATP ⇌ 2 DADP | cytosol | - | k141_69_41 | -
Adenylate kinase | CMP + CTP ⇌ 2 CDP | cytosol | - | k141_69_41 | -
Adenylate kinase | CTP + DCMP ⇌ CDP + DCDP | cytosol | - | k141_69_41 | -

Subsystem: Nucleotides